SRR9219861.asm1 (Gibbons-Lab/2021_microbiome_course_data): Inorganic polyphosphates metabolism
Organism: an organism or community that the file does not name
3 reactions and 2 genes.
The model file names no subsystems; reactions are grouped by the subsystem or pathway that their identifiers have in BiGG, VMH, KEGG or MetaCyc, so a group may be only a fragment of its pathway.

1. Inorganic diphosphatase
   H2O + Diphosphate => 2 Phosphate + H+  (cytosol)
   Genes: k141_233_25

2. Polyphosphate utilization  GDP dependent
   47 GDP + Polyphosphate 50 => 47 GTP + Inorganic triphosphate  (cytosol)
   Genes: k141_156_44

3. Polyphosphate kinase  PolyP synthesis
   47 ATP + Inorganic triphosphate <=> 47 ADP + Polyphosphate 50  (cytosol)
   Genes: k141_156_44